One subsystem of Coproplasma_avistercoris_corn_gapFilled_adapted (ParkinsonLab/Chicken_microbiome), a genome-scale metabolic model of an organism or community that the file does not name: 6 reactions and 1 gene.

- H2O + NAD + p-Hydroxybenzaldehyde <-> 2 H+ + NADH + 4-Hydroxybenzoate in the cytosol. 4-hydroxybenzaldehyde:NAD+ oxidoreductase (EC 1.2.1.28), no gene assigned. KEGG R01293; MetaNetX MNXR105209.
- H2O + NAD + Benzaldehyde <-> 2 H+ + NADH + Benzoate in the cytosol. Benzaldehyde:NAD+ oxidoreductase (EC 1.2.1.28), encoded by k141_428_2_1168. KEGG R01419, R01486; MetaNetX MNXR96365.
- H2O + NADP + p-Tolualdehyde <-> 2 H+ + NADPH + Toluate in the cytosol. p-Methylbenzaldehyde:NADP+ oxidoreductase (EC 1.2.1.7), encoded by k141_428_2_1168. KEGG R05289; MetaNetX MNXR109459.
- H2O + NADP + o-Tolualdehyde <-> 2 H+ + NADPH + o-Toluate in the cytosol. rxn03934 (EC 1.2.1.7), encoded by k141_428_2_1168. KEGG R05663; MetaNetX MNXR109745.
- H2O + NADP + m-Tolualdehyde <-> 2 H+ + NADPH + m-toluate in the cytosol. rxn03935 (EC 1.2.1.7), encoded by k141_428_2_1168. KEGG R05664; MetaNetX MNXR109746.
- H2O + NAD + 3-Hydroxybenzaldehyde <-> 2 H+ + NADH + 3-Hydroxybenzoate in the cytosol. 3-hydroxybenzaldehyde:NAD+ oxidoreductase (EC 1.2.1.28), no gene assigned. KEGG R07667; MetaNetX MNXR111262.

Subsystem: toluene degradation to benzoate